SRR9275340.asm1 (Gibbons-Lab/2021_microbiome_course_data): Sterol Biosynthesis
Organism: an organism or community that the file does not name
4 reactions and 1 gene.
The model file names no subsystems; reactions are grouped by the subsystem or pathway that their identifiers have in BiGG, VMH, KEGG or MetaCyc, so a group may be only a fragment of its pathway.

1. Hydroxymethylglutaryl CoA reductase, EC 1.1.1.34
   CoA + R Mevalonate + 2 NADP+ <-> 2 H+ + Hydroxymethylglutaryl CoA + 2 NADPH  (cytosol)
   MetaNetX MNXR100659

2. Mevalonate kinase  atp, EC 2.7.1.36
   ATP + R Mevalonate -> R 5 Phosphomevalonate + ADP + H+  (cytosol)
   Genes: k141_138_4
   Rhea 17065, 17066; KEGG R02245; MetaNetX MNXR101495

3. Phosphomevalonate kinase, EC 2.7.4.2
   R 5 Phosphomevalonate + ATP -> R 5 Diphosphomevalonate + ADP  (cytosol)
   Rhea 16341, 16342; KEGG R03245; MetaNetX MNXR103043

4. Diphosphomevalonate decarboxylase, EC 4.1.1.33
   R 5 Diphosphomevalonate + ATP -> ADP + CO2 + Isopentenyl diphosphate + Phosphate  (cytosol)
   Rhea 23732, 23733; KEGG R01121; MetaNetX MNXR97776